Methylomonas_koyamae_model (xinlia/BuildGEM): Fructose and mannose metabolism
Organism: Methylomonas koyamae
5 reactions.
The model file names no subsystems; reactions are grouped by the subsystem or pathway that their identifiers have in BiGG, VMH, KEGG or MetaCyc, so a group may be only a fragment of its pathway.

1. Beta-D-Fructose 1,6-bisphosphate 1-phosphohydrolase (BFBP), EC 3.1.3.11
   Beta-D-Fructose 1,6-bisphosphate + H2O => Beta-D-Fructose 6-phosphate + Phosphate  (cytosol)

2. D-mannose-6-phosphate aldose-ketose-isomerase (MPAKI), EC 5.3.1.8
   D-Mannose 6-phosphate => Beta-D-Fructose 6-phosphate  (cytosol)

3. GDP-L-fucose synthase (GFUCS), EC 1.1.1.271
   GDP-4-dehydro-6-deoxy-D-mannose + H+ + NADPH => GDP-L-fucose + NADP+  (cytosol)

4. Mannose 1 phosphate guanylyltransferase (MAN1PT), EC 2.7.7.13
   GTP C10H12N5O14P3 + H+ + D-Mannose 1-phosphate => GDP-D-mannose + Diphosphate  (cytosol)

5. D Fructose 1 phosphate D glyceraldehyde 3 phosphate lyase (FBA2), EC 4.1.2.13
   D-Fructose 1-phosphate => D-Glyceraldehyde + Dihydroxyacetone phosphate  (cytosol)